One subsystem of AGORA2 Escherichia coli KTE213, a genome-scale metabolic model of Escherichia coli KTE213, version 2.01: 21 reactions and 24 genes.

reaction | equation | compartment | EC | gene rule | PMID
acetyl-CoA C-acyltransferase (butanoyl-CoA) (r) | Acetyl-CoA + Butanoyl-CoA ⇌ 3-Oxohexanoyl-CoA + Coenzyme A | cytosol | 2.3.1.16 | (WP_000531924.1 or A171_RS05785 or A171_RS14590 or WP_000438702.1 or A171_RS14015) or (WP_000786523.1 or A171_RS14590 or WP_000656030.1 or A171_RS14015 or A171_RS05785 or A171_RS10925) | -
acetyl-CoA C-acyltransferase (hexanoyl-CoA) (r) | Acetyl-CoA + Hexanoyl-CoA (n-C6:0CoA) ⇌ 3-Oxooctanoyl-CoA + Coenzyme A | cytosol | 2.3.1.16 | A171_RS05785 or A171_RS14015 or A171_RS14590 or WP_000438702.1 or WP_000531924.1 | -
acetyl-CoA C-acyltransferase (octanoyl-CoA) (r) | Acetyl-CoA + Octanoyl-CoA (n-C8:0CoA) ⇌ 3-Oxodecanoyl-CoA + Coenzyme A | cytosol | 2.3.1.16 | A171_RS05785 or A171_RS14015 or WP_000438702.1 or A171_RS14590 or WP_000531924.1 | -
acetyl-CoA C-acyltransferase (decanoyl-CoA) (r) | Acetyl-CoA + Decanoyl-CoA (n-C10:0CoA) ⇌ 3-Oxododecanoyl-CoA + Coenzyme A | cytosol | 2.3.1.16 | A171_RS14015 or WP_000438702.1 or A171_RS14590 or A171_RS05785 or WP_000531924.1 | -
acetyl-CoA C-acyltransferase (dodecanoyl-CoA) (r) | Acetyl-CoA + Dodecanoyl-CoA (n-C12:0CoA) ⇌ 3-Oxotetradecanoyl-CoA + Coenzyme A | cytosol | 2.3.1.16 | WP_000531924.1 or A171_RS05785 or WP_000438702.1 or A171_RS14590 or A171_RS14015 | -
acetyl-CoA C-acyltransferase (tetradecanoyl-CoA) (r) | Acetyl-CoA + Tetradecanoyl-CoA (n-C14:0CoA) ⇌ 3-oxopalmitoyl-CoA(4-) + Coenzyme A | cytosol | 2.3.1.16 | WP_000531924.1 or A171_RS14590 or WP_000438702.1 or A171_RS14015 or A171_RS05785 | -
O-Acylcarnitine acylhydrolase | Water + O-Acylcarnitine ⇌ R total + L-Carnitine + proton | cytosol | - | WP_000815435.1 or A171_RS22355 | -
crotonobetainyl-CoA: carnitine CoA transferase | L-Carnitine + crotonobetainyl-CoA ⇌ L-Carnitinyl-CoA + crotonobetaine | cytosol | 2.8.3.21 | A171_RS02550 | -
Butyrobetainyl-CoA conversion to crotonobetainyl-CoA | gamma-butyrobetainyl-CoA + Nicotinamide adenine dinucleotide ⇌ crotonobetainyl-CoA + proton + Nicotinamide adenine dinucleotide - reduced | cytosol | - | - | -
Acylcoa Hydrolase, Cis, Cis-11, 14-Eicosadienoyl Coenzyme A | cis,cis-11,14-eicosadienoyl-CoA + Water → Coenzyme A + Cis,Cis-11,14-Eicosadienoic Acid + proton | cytosol | - | A171_RS14940 or A171_RS01020 or WP_000419037.1 or WP_000425470.1 | -
(13Z,16Z)-Docosadi-13,16-enoyl-CoA hydrolase | (13Z,16Z)-Docosadi-13,16-enoyl-CoA + Water ⇌ Coenzyme A + 13,16-Docosadienoic acid + 2 proton | cytosol | - | A171_RS14940 or WP_000425470.1 or WP_000419037.1 or A171_RS01020 | -
fatty-acyl-ACP hydrolase | Water + Octanoyl-ACP (n-C8:0ACP) → acyl carrier protein + proton + octanoate (n-C8:0) | cytosol | 3.1.2.21 | A171_RS14940 or WP_000425470.1 or A171_RS01020 or WP_000419037.1 | -
Acetyl Coenzyme A Acp Transacylase | acyl carrier protein + Acetyl-CoA ⇌ Acetyl-ACP + Coenzyme A | cytosol | 2.3.1.38 | A171_RS20045 and A171_RS20025 | -
fatty-acyl-ACP hydrolase | Decanoyl-ACP (n-C10:0ACP) + Water ⇌ acyl carrier protein + caprate + proton | cytosol | - | A171_RS01020 or WP_000419037.1 or WP_000425470.1 or A171_RS14940 | -
Malonyl Coenzyme A-Acp Transacylase | acyl carrier protein + Malonyl-CoA ⇌ Coenzyme A + Malonyl-[acyl-carrier protein] | cytosol | 2.3.1.85 | A171_RS20040 | -
(3S)-3-Hydroxyacyl-CoA:NAD+ oxidoreductase | (S)-3-Hydroxyacyl-CoA + Nicotinamide adenine dinucleotide ⇌ 3-Oxoacyl-CoA + proton + Nicotinamide adenine dinucleotide - reduced | cytosol | - | A171_RS05780 or A171_RS14020 | -
Palmitoyl Coenzyme A Hydrolase | clupanodonyl CoA + Water → clupanodonic acid + Coenzyme A + proton | cytosol | 3.1.2.2 | WP_000419037.1 or A171_RS01020 or WP_000425470.1 or A171_RS14940 | -
Palmitoyl Coenzyme A Hydrolase | 11Z,14Z,17Z-Eicosatrienoyl Coenzyme A + Water → 11,14,17-Eicosatrienoic acid + Coenzyme A + proton | cytosol | 3.1.2.2 | WP_000419037.1 or A171_RS01020 or WP_000425470.1 or A171_RS14940 | -
Palmitoyl Coenzyme A Hydrolase | adrenyl coenzyme A + Water → adrenic acid + Coenzyme A + proton | cytosol | 3.1.2.2 | A171_RS14940 or WP_000419037.1 or A171_RS01020 or WP_000425470.1 | -
Palmitoyl-CoA:retinol O-acyltransferase | O2 + Palmitoyl-CoA (n-C16:0CoA) + All-trans-Retinol → Retinyl Palmitate + Coenzyme A + Water | cytosol | - | A171_RS14235 or WP_000582992.1 or WP_000086716.1 | -
(5-Glutamyl)-Peptide:Amino-Acid 5-Glutamyltransferase Arachidonic Acid Metabolism | Water + leukotriene C4(2-) ⇌ L-glutamate + Leukotriene D4 | cytosol | 3.4.19.14 | WP_000568406.1 | -

Genes: WP_000531924.1, A171_RS05785, A171_RS14590, WP_000438702.1, A171_RS14015, WP_000786523.1, WP_000656030.1, A171_RS10925, WP_000815435.1, A171_RS22355, A171_RS20045, A171_RS20025, A171_RS14940, A171_RS01020, WP_000419037.1, WP_000425470.1, A171_RS02550, A171_RS05780, A171_RS14020, A171_RS20040, A171_RS14235, WP_000582992.1, WP_000086716.1, WP_000568406.1

Subsystem: Fatty acid oxidation